Miscellaneous in Salmonella enterica subsp enterica serovar Agona str 58 E 08
Subsystem of AGORA2 Salmonella enterica subsp enterica serovar Agona str 58 E 08, a genome-scale metabolic model of Salmonella enterica subsp enterica serovar Agona str 58 E 08, version 2.01. It holds 18 reactions and 29 genes.

- ADP + beta-L-Aldose 1-phosphate ⇌ ADP-aldose + hydrogenphosphate in the cytosol. ADP:alpha-D-aldose-1-phosphate adenylyltransferase, encoded by WP_001092269.1.
- Amide + Water ⇌ R total + Ammonium in the cytosol. Amide hydrolase, encoded by SA58_RS24815 or WP_000789870.1.
- 2,3-bisphosphonato-D-glycerate(5-) + ATP + proton ⇌ ADP + Cyclic 2,3-bisphospho-D-glycerate + hydrogenphosphate in the cytosol. cyclic 2,3-diphosphoglycerate synthase, encoded by SA58_RS08175 or WP_001219244.1.
- L-arginine + Glyceraldehyde 3-phosphate ⇌ proton + L-N2-(2-Carboxyethyl)arginine + hydrogenphosphate in the cytosol. D-Glyceraldehyde 3-phosphate phosphatase, encoded by WP_000357288.1 or SA58_RS15735.
- Carbon dioxide + Water ⇌ proton + Bicarbonate in the cytosol. Carboxylic Acid Dissociation (EC 4.2.1.1), encoded by SA58_RS26735 or WP_000651591.1.
- Peptidylproline-(Omega=0) ⇌ Peptidylproline-(Omega=180) in the cytosol. Peptidylproline Cis-Trans-Isomerase (EC 5.2.1.8), encoded by WP_000969432.1 or WP_000861341.1.
- tRNA-Containing-N7-Methylguanine + S-Adenosyl-L-homocysteine + proton ⇌ tRNA-Guanine + S-Adenosyl-L-methionine in the cytosol. S-Adenosyl-L-Methionine:tRNA Guanine N7-Methyltransferase; (EC 2.1.1.33), encoded by WP_006493490.1.
- Peptide-2-[3-Carboxy-3-(Methylammonio)Propyl]-L-Histidine + S-Adenosyl-L-homocysteine + proton ⇌ Peptide-2-(3-Carboxy-3-Aminopropyl)-L-Histidine + S-Adenosyl-L-methionine in the cytosol. S-Adenosyl-L-Methionine:2- (3-Carboxy-3-Aminopropyl)-L-Histidine Methyltransferase (EC 2.1.1.98), encoded by WP_000068738.1.
- N-Substituted-Aminoacyl-tRNA + Water → N-Substituted-Amino-Acid + tRNA in the cytosol. Aminoacyl-tRNA Aminoacylhydrolase (EC 3.1.1.29), encoded by SA58_RS25815.
- 2-Oxocarboxylate + proton ⇌ Aldehyde + Carbon dioxide in the cytosol. 2-Oxo-acid carboxy-lyase, encoded by SA58_RS09500.
- Primary alcohol + Nicotinamide adenine dinucleotide ⇌ Aldehyde + proton + Nicotinamide adenine dinucleotide - reduced in the cytosol. primary_alcohol:NAD+ oxidoreductase, encoded by SA58_RS20500 or SA58_RS19590 or SA58_RS12420 or WP_000864936.1 or WP_000152567.1.
- 2-Hydroxymethylnaphthalene + Nicotinamide adenine dinucleotide ⇌ 2-Naphthaldehyde + proton + Nicotinamide adenine dinucleotide - reduced in the cytosol. alcohol:NAD+ oxidoreductase, encoded by WP_000152567.1 or WP_000864936.1 or SA58_RS12420 or SA58_RS19590 or SA58_RS20500.
- 1-Hydroxymethylnaphthalene + Nicotinamide adenine dinucleotide ⇌ 1-Naphthaldehyde + proton + Nicotinamide adenine dinucleotide - reduced in the cytosol. alcohol:NAD+ oxidoreductase, encoded by SA58_RS20500 or WP_000864936.1 or SA58_RS12420 or WP_000152567.1 or SA58_RS19590.
- Water + Phosphate monoester ⇌ proton + alcohol + hydrogenphosphate in the cytosol. Orthophosphoric-monoester phosphohydrolase (alkaline optimum), encoded by WP_000985574.1 or WP_000217910.1.
- Nicotinamide adenine dinucleotide + Peptide diphthamide ⇌ proton + Nicotinamide + Peptide N-(ADP-D-ribosyl)diphthamide in the cytosol. NAD+:peptide-diphthamide N-(ADP-D-ribosyl)transferase, encoded by WP_000477840.1 or SA58_RS18580.
- [Acetyl-CoA carboxylase] phosphate + Water ⇌ [Acetyl-CoA carboxylase] + proton + hydrogenphosphate in the cytosol. [Acetyl-CoA carboxylase] phosphate phosphohydrolase, encoded by WP_000482226.1.
- Hydrogen peroxide + methanol → formaldehyde + 2 Water in the cytosol. Peroxidase (Multiple Substrates) (EC 1.11.1.21, 1.11.1.6, 1.11.1.7), encoded by (SA58_RS24850 or SA58_RS21405 or WP_000019105.1) or (WP_000244731.1 or SA58_RS24850).
- Secondary alcohol + Nicotinamide adenine dinucleotide ⇌ proton + Ketone + Nicotinamide adenine dinucleotide - reduced in the cytosol. Secondary_alcohol:NAD+ oxidoreductase, encoded by SA58_RS20500 or WP_000152567.1 or SA58_RS12420 or WP_000864936.1 or SA58_RS19590.

Genes: WP_001092269.1, SA58_RS24815, WP_000789870.1, SA58_RS08175, WP_001219244.1, WP_000357288.1, SA58_RS15735, SA58_RS26735, WP_000651591.1, WP_000969432.1, WP_000861341.1, WP_006493490.1, SA58_RS25815, WP_000068738.1, SA58_RS09500, WP_000152567.1, WP_000864936.1, SA58_RS12420, SA58_RS19590, SA58_RS20500, WP_000985574.1, WP_000217910.1, WP_000477840.1, SA58_RS18580, WP_000482226.1, SA58_RS24850, SA58_RS21405, WP_000019105.1, WP_000244731.1